Nicotinate and nicotinamide metabolism in an organism or community that the file does not name
Subsystem of target_model_Cluster32_terpene_nrps (kaist-sbml/gem), a genome-scale metabolic model of an organism or community that the file does not name. It holds 3 reactions and 42 genes.

- NMN + H+ + ADP ⇌ ATP + beta-nicotinamide D-riboside in the cytoplasm. ATP:N-ribosylnicotinamide 5'-phosphotransferase, encoded by SVEN_RS27695 or SVEN_RS21695 or SVEN_RS28110 or SVEN_RS34545 or SVEN_RS19585 or SVEN_RS22875 or SVEN_RS31645 or SVEN_RS36045 or SVEN_RS36705 or SVEN_RS33440 or SVEN_RS16740 or SVEN_RS09730 or SVEN_RS15225 or SVEN_RS33600 or SVEN_RS14265 or SVEN_RS19740 or SVEN_RS31980 or SVEN_RS05940 or SVEN_RS14920 or SVEN_RS04260 or SVEN_RS10350 or SVEN_RS05210 or SVEN_RS24520 or SVEN_RS32555 or SVEN_RS30095 or SVEN_RS30545 or SVEN_RS12250 or SVEN_RS14740 or SVEN_RS10660 or SVEN_RS06855 or SVEN_RS26825 or SVEN_RS28380 or SVEN_RS25655 or SVEN_RS20280 or SVEN_RS29180 or SVEN_RS31465 or SVEN_RS22275 or SVEN_RS27640 or SVEN_RS31710 or SVEN_RS05295 or SVEN_RS14025.
- NMN + H2O ⇌ Phosphate + beta-nicotinamide D-riboside in the cytoplasm. nicotinamide ribonucleotide phosphohydrolase, encoded by SVEN_RS30080.
- Nicotinate D-ribonucleotide + H2O ⇌ Phosphate + beta-D-ribosylnicotinate in the cytoplasm. nicotinate D-ribonucleotide phosphohydrolase, encoded by SVEN_RS30080.